Pathway: Styrene degradation - Mesorhizobium sp. Pch-S
KEGG pathway mesp00643
Organism: Mesorhizobium sp. Pch-S (Prokaryotes > Bacteria > Alphaproteobacteria > Mesorhizobium)
Genes are placed on KEGG's reference pathway by orthology. The organism may not use every step.
Class: Metabolism > Xenobiotics biodegradation and metabolism

Reactions:
Homogentisate => 4-Maleylacetoacetate. Homogentisate + Oxygen <=> 4-Maleylacetoacetate (R02519, EC 1.13.11.5). Catalysed by homogentisate 1,2-dioxygenase: C1M53_25770.
4-Maleylacetoacetate <=> 4-Fumarylacetoacetate (R03181, EC 5.2.1.2). Catalysed by maleylacetoacetate isomerase: maiA (C1M53_29000).
4-Fumarylacetoacetate => Fumarate + Acetoacetate. Acetoacetate + Fumarate <=> 4-Fumarylacetoacetate + H2O (R01364, EC 3.7.1.2). Catalysed by fumarylacetoacetate (FAA) hydrolase: C1M53_25780.
Acrylamide => Acrylic acid. Acrylic acid + Ammonia <=> Acrylamide + H2O (R05551, EC 3.5.1.4). Catalysed by amidase: C1M53_04725, C1M53_09090, C1M53_10950, C1M53_17035, C1M53_18135, C1M53_20250.
3-Vinylcatechol => 2-Hydroxy-6-oxoocta-2,4,7-trienoate. 3-Vinylcatechol + Oxygen <=> 2-Hydroxy-6-oxoocta-2,4,7-trienoate (R05404, EC 1.13.11.2). Catalysed by catechol 2,3-dioxygenase: C1M53_30985.
Phenylacetaldehyde => Phenylacetic acid. Phenylacetaldehyde + NAD+ + H2O <=> Phenylacetic acid + NADH + H+ (R02536, EC 1.2.1.39). Catalysed by phenylacetaldehyde dehydrogenase: C1M53_28180.
2-Phenylacetamide => Phenylacetic acid. 2-Phenylacetamide + H2O <=> Phenylacetic acid + Ammonia (R02540, EC 3.5.1.4). Catalysed by amidase: C1M53_04725, C1M53_09090, C1M53_10950, C1M53_17035, C1M53_18135, C1M53_20250.
Phenylacetonitrile => Phenylacetic acid. Phenylacetonitrile + 2 H2O <=> Phenylacetic acid + Ammonia (R07855, EC 3.5.5.1). Catalysed by nitrilase: C1M53_21400.
